One subsystem of Lactobacillus delbrueckii subsp. lactis CRL581 (Tjmoutinho/Lactobacillus), a genome-scale metabolic model of Lactobacillus delbrueckii subsp. lactis CRL581: 10 reactions and 9 genes.
The model file names no subsystems; reactions are grouped by the subsystem or pathway that their identifiers have in BiGG, VMH, KEGG or MetaCyc, so a group may be only a fragment of its pathway.

- H2O + Nicotinamide => NH3 + Niacin in the cytosol. Nicotinamide amidohydrolase (EC 3.5.1.19, 3.5.1.4), encoded by 1269760_._3_._peg_._241.
- PPi + Nicotinate ribonucleotide <=> PRPP + Niacin in the cytosol. Nicotinate D-ribonucleotide:diphosphate phosphoribosyltransferase (EC 2.4.2.11), encoded by 1269760_._3_._peg_._242 or 1269760_._3_._peg_._243.
- H+ + PRPP + Quinolinate => CO2 + PPi + Nicotinate ribonucleotide in the cytosol. Nicotinate-nucleotide:pyrophosphate phosphoribosyltransferase (carboxylating) (EC 2.4.2.19), encoded by 1269760_._3_._peg_._266.
- H2O + Nicotinate ribonucleotide => Phosphate + Nicotinate D-ribonucleoside in the cytosol. Nicotinate D-ribonucleotide phosphohydrolase (EC 3.1.3.5), encoded by 1269760_._3_._peg_._1129.
- ATP + Nicotinate ribonucleotide <=> PPi + Deamido-NAD in the cytosol. ATP:nicotinamide-nucleotide adenylyltransferase (EC 2.7.7.1, 2.7.7.18), encoded by 1269760_._3_._peg_._1788 or 1269760_._3_._peg_._1788.
- ATP + NH3 + Deamido-NAD => NAD + PPi + AMP + 2 H+ in the cytosol. deamido-NAD+:ammonia ligase (AMP-forming) (EC 6.3.1.5, 6.3.5.1), encoded by 1269760_._3_._peg_._120.
- ATP + NAD <=> NADP + ADP + H+ in the cytosol. ATP:NAD+ 2'-phosphotransferase (EC 2.7.1.23), encoded by 1269760_._3_._peg_._1051.
- H2O + Nicotinamide ribonucleotide => Phosphate + N-Ribosylnicotinamide in the cytosol. Nicotinamide ribonucleotide phosphohydrolase (EC 3.1.3.5), encoded by 1269760_._3_._peg_._1129.
- ATP + N-Ribosylnicotinamide <=> ADP + H+ + Nicotinamide ribonucleotide in the cytosol. ATP:N-ribosylnicotinamide 5'-phosphotransferase (EC 2.7.1.22), encoded by 1269760_._3_._peg_._1172.
- ATP + Nicotinamide ribonucleotide <=> NAD + PPi in the cytosol. ATP:nicotinamide-nucleotide adenylyltransferase (EC 2.7.7.1, 2.7.7.18), encoded by 1269760_._3_._peg_._1788.

Subsystem: Nicotinate and nicotinamide metabolism